Nucleotide salvage pathway in Escherichia coli EC1848
Subsystem of AGORA2 Escherichia coli EC1848, a genome-scale metabolic model of Escherichia coli EC1848, version 2.01. It holds 4 reactions and 6 genes.

1. Adenine Phosphoribosyltransferase, EC 2.4.2.7, 2.4.2.8
   Adenine + 5-Phospho-alpha-D-ribose 1-diphosphate => AMP + Diphosphate  (cytosol)
   Genes: WP_001301904.1 or BC05_RS21540

2. Guanine Phosphoribosyltransferase, EC 2.4.2.22, 2.4.2.7, 2.4.2.8
   Guanine + 5-Phospho-alpha-D-ribose 1-diphosphate => GMP + Diphosphate  (cytosol)
   Genes: BC05_RS23385 or BC05_RS22715

3. Hypoxanthine Phosphoribosyltransferase (Hypoxanthine), EC 2.4.2.8
   Hypoxanthine + 5-Phospho-alpha-D-ribose 1-diphosphate => IMP + Diphosphate  (cytosol)
   Genes: BC05_RS23385

4. uracil phosphoribosyltransferase, EC 2.4.2.9
   5-Phospho-alpha-D-ribose 1-diphosphate + uracil => Diphosphate + UMP  (cytosol)
   Genes: (WP_001295473.1 or BC05_RS08745) and unknown gene